A KEGG organism pathway
Organism: Colossoma macropomum (tambaqui) (Eukaryotes > Animals > Fishes > Characiformes) (part 3 of 14)
Derived from the reference map by orthology, which does not show that the pathway is active here.

Reaction sequence 13:
Step 6: 3-Methylcrotonyl-CoA <=> 3-Methylglutaconyl-CoA. ATP + 3-Methylcrotonyl-CoA + HCO3- <=> ADP + Orthophosphate + 3-Methylglutaconyl-CoA (R04138, EC 6.4.1.4). Catalysed by 3-methylcrotonyl-CoA carboxylase alpha subunit: mccc1 (118818879); 3-methylcrotonyl-CoA carboxylase beta subunit: 118813726, 118814091, mccc2 (118826870).
Step 7: 3-Methylglutaconyl-CoA <=> (S)-3-Hydroxy-3-methylglutaryl-CoA. (S)-3-Hydroxy-3-methylglutaryl-CoA <=> 3-Methylglutaconyl-CoA + H2O (R02085, EC 4.2.1.18). Catalysed by methylglutaconyl-CoA hydratase: auh (118824530).
Step 8: (S)-3-Hydroxy-3-methylglutaryl-CoA <=> Acetoacetate. (S)-3-Hydroxy-3-methylglutaryl-CoA <=> Acetyl-CoA + Acetoacetate (R01360, EC 4.1.3.4). Catalysed by hydroxymethylglutaryl-CoA lyase: hmgcll1 (118810026), hmgcl (118823673).

Reaction sequence 14:
Step 1: Oxaloacetate <=> Phosphoenolpyruvate. GTP + Oxaloacetate <=> GDP + Phosphoenolpyruvate + CO2 (R00431, EC 4.1.1.32). Catalysed by phosphoenolpyruvate carboxykinase (GTP): pck2 (118801245), pck1 (118808615). Alternatively: ITP + Oxaloacetate <=> IDP + Phosphoenolpyruvate + CO2 (R00726, EC 4.1.1.32). Catalysed by phosphoenolpyruvate carboxykinase (GTP): pck2, pck1.
Step 2: Phosphoenolpyruvate <=> 2-Phospho-D-glycerate. Reaction R00658 (eno2, eno1b, 118814820, eno1a, eno3, eno4), as in step 9 of reaction sequence 8.
Step 3: 2-Phospho-D-glycerate <=> 3-Phospho-D-glycerate. Reaction R01518 (pgam1b, pgam1a, pgam2, bpgm), as in step 8 of reaction sequence 8.
Step 4: 3-Phospho-D-glycerate <=> 3-Phospho-D-glyceroyl phosphate. Reaction R01512 (pgk1), as in step 7 of reaction sequence 8.
Step 5: 3-Phospho-D-glyceroyl phosphate <=> D-Glyceraldehyde 3-phosphate. Reaction R01061 (118805994, gapdh, gapdhs), as in step 6 of reaction sequence 8.
Step 6: D-Glyceraldehyde 3-phosphate <=> Glycerone phosphate. Reaction R01015 (tpi1a, tpi1b), as in step 5 of reaction sequence 8.
Step 7: Glycerone phosphate + D-Glyceraldehyde 3-phosphate <=> D-Fructose 1,6-bisphosphate. Reaction R01068 (aldoca, aldob, aldoab, aldocb), as in step 4 of reaction sequence 8.
Step 8: D-Fructose 1,6-bisphosphate <=> D-Fructose 6-phosphate. D-Fructose 1,6-bisphosphate + H2O <=> D-Fructose 6-phosphate + Orthophosphate (R00762, EC 3.1.3.11). Catalysed by fructose-1,6-bisphosphatase I: fbp1b (118814381), fbp2 (118827548), fbp1a (118827550).

Reaction sequence 15:
Step 1: (GlcNAc)3 (Man)5 (Asn)1 <=> (GlcNAc)3 (Man)3 (Asn)1. G00013 + 2 H2O <=> G00014 + 2 alpha-D-Mannose (R05984, EC 3.2.1.114). Catalysed by alpha-mannosidase II: man2a2 (118811581), man2a1 (118814604).
Step 2: (GlcNAc)3 (Man)3 (Asn)1 <=> (GlcNAc)4 (Man)3 (Asn)1. UDP-N-acetyl-D-glucosamine + G00014 <=> UDP + G00015 (R05985, EC 2.4.1.143). Catalysed by alpha-1,6-mannosyl-glycoprotein beta-1,2-N-acetylglucosaminyltransferase: mgat2 (118815594), si:ch73-91k6.2 (118815848).
Step 3: (GlcNAc)4 (Man)3 (Asn)1 <=> (GlcNAc)5 (Man)3 (Asn)1. UDP-N-acetyl-D-glucosamine + G00015 <=> UDP + G00019 (R05986, EC 2.4.1.144). Catalysed by beta-1,4-mannosyl-glycoprotein beta-1,4-N-acetylglucosaminyltransferase: 118805359, mgat3b (118807883).
Step 4: From the product of step 2: (GlcNAc)4 (Man)3 (Asn)1 <=> (GlcNAc)5 (Man)3 (Asn)1. UDP-N-acetyl-D-glucosamine + G00015 <=> UDP + G00020 (R05987, EC 2.4.1.145). Catalysed by alpha-1,3-mannosylglycoprotein beta-1,4-N-acetylglucosaminyltransferase A/B: zgc:154054 (118806999), mgat4b (118807314), mgat4a (118827336).
Step 5: (GlcNAc)5 (Man)3 (Asn)1 <=> (GlcNAc)6 (Man)3 (Asn)1. UDP-N-acetyl-D-glucosamine + G00020 <=> UDP + G00021 (R05991, EC 2.4.1.155). Catalysed by alpha-1,3(6)-mannosylglycoprotein beta-1,6-N-acetyl-glucosaminyltransferase: mgat5 (118800920); mannosyl alpha-1,6-glycoprotein beta-1,6-N-acetyl-glucosaminyltransferase, isozyme B: 118807953, 118821225.
Step 6: (GlcNAc)6 (Man)3 (Asn)1 <=> (GlcNAc)7 (Man)3 (Asn)1. UDP-N-acetyl-D-glucosamine + G00021 <=> UDP + G00022 (R05992, EC 2.4.1.201). Catalysed by alpha-1,3-mannosylglycoprotein beta-1,4-N-acetylglucosaminyltransferase C: mgat4c (118818418), zgc:101663 (118822156).
Step 7: From the product of step 2: (GlcNAc)4 (Man)3 (Asn)1 <=> Core fucose. GDP-L-fucose + G00015 <=> GDP + Core fucose (R05988, EC 2.4.1.68). Catalysed by glycoprotein 6-alpha-L-fucosyltransferase: fut8b (118815819), 118823465.
Step 8: Core fucose <=> (Gal)2 (GlcNAc)4 (LFuc)1 (Man)3 (Asn)1. 2 UDP-D-galactose + Core fucose <=> 2 UDP + G00017 (R05989, EC 2.4.1.38). Catalysed by beta-1,4-galactosyltransferase 1: b4galt1 (118816979), b4galt1l (118821644); beta-1,4-galactosyltransferase 2: b4galt2 (118825784); beta-1,4-galactosyltransferase 3: si:dkey-199f5.8 (118798925), b4galt3 (118822101).
Step 9: (Gal)2 (GlcNAc)4 (LFuc)1 (Man)3 (Asn)1 <=> DS 3. 2 CMP-N-acetylneuraminate + G00017 <=> 2 CMP + DS 3 (R05990, EC 2.4.3.1). Catalysed by beta-galactoside alpha-2,6-sialyltransferase (sialyltransferase 1): st6gal1 (118820665).

Reaction sequence 16:
Step 1: AMP <=> IMP. AMP + H2O <=> IMP + Ammonia (R00181, EC 3.5.4.6). Catalysed by AMP deaminase: 118799425, ampd2b (118813775), ampd1 (118813821), ampd3b (118817739), ampd3a (118819168).
Step 2: IMP <=> Inosine. IMP + H2O <=> Inosine + Orthophosphate (R01126, EC 3.1.3.5). Catalysed by 5'-nucleotidase: nt5c2b (118801962), nt5c1aa (118805485), 118809773, 118810470, 118811574, nt5c1bb (118815956), nt5c1ab (118823158), nt5c2l1 (118824444); 5'-nucleotidase: nt5e (118815933).
Step 3: From the substrate of step 1: AMP <=> Adenosine. AMP + H2O <=> Adenosine + Orthophosphate (R00183, EC 3.1.3.5). Catalysed by 5'-nucleotidase: nt5c2b, nt5c1aa, 118809773, 118810470, 118811574, nt5c1bb, nt5c1ab, nt5c2l1; 5'-nucleotidase: nt5e.
Step 4: Adenosine <=> Inosine. Adenosine + H2O <=> Inosine + Ammonia (R01560, EC 3.5.4.4). Catalysed by adenosine deaminase: ada (118822385); purine-nucleoside/S-methyl-5'-thioadenosine phosphorylase / adenosine deaminase: lacc1; adenosine deaminase CECR1: ada2a (118806643), ada2b (118812278).
Step 5: Inosine <=> Hypoxanthine. Inosine + Orthophosphate <=> Hypoxanthine + alpha-D-Ribose 1-phosphate (R01863, EC 2.4.2.1). Catalysed by purine-nucleoside phosphorylase: pnp5b (118796707), pnp4a (118799937), pnp4b (118800370), pnp5a (118801739), pnp6 (118818186); purine-nucleoside/S-methyl-5'-thioadenosine phosphorylase / adenosine deaminase: lacc1.
Step 6: Hypoxanthine <=> Xanthine. Hypoxanthine + NAD+ + H2O <=> Xanthine + NADH + H+ (R01768, EC 1.17.1.4). Catalysed by xanthine dehydrogenase/oxidase: xdh (118803169). Alternatively: Hypoxanthine + Oxygen + H2O <=> Xanthine + Hydrogen peroxide (R01769, EC 1.17.3.2). Catalysed by xanthine dehydrogenase/oxidase: xdh.
Step 7: Xanthine <=> Urate. Xanthine + NAD+ + H2O <=> Urate + NADH + H+ (R02103, EC 1.17.1.4). Catalysed by xanthine dehydrogenase/oxidase: xdh. Alternatively: Xanthine + H2O + Oxygen <=> Urate + Hydrogen peroxide (R02107, EC 1.17.3.2). Catalysed by xanthine dehydrogenase/oxidase: xdh.

Reaction sequence 17:
Step 1: ADP <=> dADP. dADP + Thioredoxin disulfide + H2O <=> Thioredoxin + ADP (R02017, EC 1.17.4.1). Catalysed by ribonucleoside-diphosphate reductase subunit M1: rrm1 (118820338); ribonucleoside-diphosphate reductase subunit M2: rrm2b (118805477), 118815638.
Step 2: dADP <=> dATP. ATP + dADP <=> ADP + dATP (R01137, EC 2.7.4.6). Catalysed by nucleoside-diphosphate kinase: 118805198, nme7 (118808009), nme2a (118808826), nme6 (118815518), nme3 (118821005), nme4 (118821223); adenylate/nucleoside-diphosphate kinase: ak9 (118816068).
Step 3: New starting compound: GDP <=> dGDP. dGDP + Thioredoxin disulfide + H2O <=> GDP + Thioredoxin (R02019, EC 1.17.4.1). Catalysed by ribonucleoside-diphosphate reductase subunit M1: rrm1; ribonucleoside-diphosphate reductase subunit M2: rrm2b, 118815638.
Step 4: dGDP <=> dGTP. ATP + dGDP <=> ADP + dGTP (R01857, EC 2.7.4.6). Catalysed by nucleoside-diphosphate kinase: 118805198, nme7, nme2a, nme6, nme3, nme4; adenylate/nucleoside-diphosphate kinase: ak9.
Step 5: New starting compound: CDP <=> dCDP. dCDP + Thioredoxin disulfide + H2O <=> Thioredoxin + CDP (R02024, EC 1.17.4.1). Catalysed by ribonucleoside-diphosphate reductase subunit M1: rrm1; ribonucleoside-diphosphate reductase subunit M2: rrm2b, 118815638.
Step 6: dCDP <=> dCTP. ATP + dCDP <=> ADP + dCTP (R02326, EC 2.7.4.6). Catalysed by nucleoside-diphosphate kinase: 118805198, nme7, nme2a, nme6, nme3, nme4; adenylate/nucleoside-diphosphate kinase: ak9.
Step 7: New starting compound: UDP <=> dUDP. dUDP + Thioredoxin disulfide + H2O <=> Thioredoxin + UDP (R02018, EC 1.17.4.1). Catalysed by ribonucleoside-diphosphate reductase subunit M1: rrm1; ribonucleoside-diphosphate reductase subunit M2: rrm2b, 118815638.
Step 8: dUDP <=> dUTP. ATP + dUDP <=> ADP + dUTP (R02331, EC 2.7.4.6). Catalysed by nucleoside-diphosphate kinase: 118805198, nme7, nme2a, nme6, nme3, nme4; adenylate/nucleoside-diphosphate kinase: ak9.

Reaction sequence 18 (genes listed for only part of it):
Step 1: UDP-glucose <=> UDP-glucuronate. UDP-glucose + H2O + 2 NAD+ <=> UDP-glucuronate + 2 NADH + 2 H+ (R00286, EC 1.1.1.22). Catalysed by UDPglucose 6-dehydrogenase: ugdh (118816597).
Step 2: UDP-glucuronate <=> beta-D-Glucuronoside. UDP-glucuronate + ROH <=> UDP + beta-D-Glucuronoside (R01383, EC 2.4.1.17). Catalysed by glucuronosyltransferase: 118798106, 118798107, 118803802, ugt5a1 (118811754), 118811755, 118811965, 118811997, 118812002, 118812011, 118812015, 118812023, ugt5e1 (118813981), 118814809, 118822476, 118824546, 118824547, 118824549, 118824550, ugt5g2 (118825008), 118825355, 118825356, 118826409, 118826969.
Step 3: beta-D-Glucuronoside <=> D-Glucuronate. H2O + beta-D-Glucuronoside <=> D-Glucuronate + Alcohol (R01478, EC 3.2.1.31). Catalysed by beta-glucuronidase: gusb (118814752); klotho: kl (118824713).
Step 4: D-Glucuronate <=> L-Gulonate. L-Gulonate + NADP+ <=> D-Glucuronate + NADPH + H+ (R01481, EC 1.1.1.2). Catalysed by alcohol dehydrogenase (NADP+): akr1a1b (118808165), akr1a1a (118827619).
Step 5: L-Gulonate <=> 3-Dehydro-L-gulonate. L-Gulonate + NAD+ <=> 3-Dehydro-L-gulonate + NADH + H+ (R02640, EC 1.1.1.45). Catalysed by L-gulonate 3-dehydrogenase: cryl1 (118798664).
Step 6: 3-Dehydro-L-gulonate <=> L-Xylulose. Reaction R01905. No gene is listed for this step.
Step 7: L-Xylulose <=> Xylitol. Xylitol + NADP+ <=> L-Xylulose + NADPH + H+ (R01904, EC 1.1.1.10). Catalysed by L-xylulose reductase: dcxr (118809796).
Step 8: Xylitol <=> D-Xylulose. Xylitol + NAD+ <=> D-Xylulose + NADH + H+ (R01896, EC 1.1.1.14). Catalysed by L-iditol 2-dehydrogenase: 118817593, 118817594.
Step 9: D-Xylulose <=> D-Xylulose 5-phosphate. ATP + D-Xylulose <=> ADP + D-Xylulose 5-phosphate (R01639, EC 2.7.1.17). Catalysed by xylulokinase: xylb (118821147).

Reaction sequence 19 (genes listed for only part of it):
Step 1: Heparan sulfate <=> (GlcA)2 (GlcN)1 (GlcNAc)1 (LIdoA)1 (S)4. Heparan sulfate + H2O <=> Heparan sulfate + G13034 (R07811, EC 3.2.1.166, 3.2.1.-). Catalysed by heparanase: hpse (118819832); heparanase 2: hpse2 (118810392).
Step 2: (GlcA)2 (GlcN)1 (GlcNAc)1 (LIdoA)1 (S)4 <=> (GlcA)2 (GlcN)1 (GlcNAc)1 (LIdoA)1 (S)3. G13034 + H2O <=> G13035 + Sulfate (R07812, EC 3.1.6.13). Catalysed by iduronate 2-sulfatase: ids (118807063).
Step 3: (GlcA)2 (GlcN)1 (GlcNAc)1 (LIdoA)1 (S)3 <=> (GlcA)2 (GlcN)1 (GlcNAc)1 (S)3. G13035 + H2O <=> G13036 + L-Iduronic acid (R07813, EC 3.2.1.76). Catalysed by L-iduronidase: idua (118826967).
Step 4: (GlcA)2 (GlcN)1 (GlcNAc)1 (S)3 <=> (GlcA)2 (GlcN)1 (GlcNAc)1 (S)2. G13036 + H2O <=> G13037 + Sulfate (R07814, EC 3.10.1.1). Catalysed by N-sulfoglucosamine sulfohydrolase: sgsh (118801514).
Step 5: (GlcA)2 (GlcN)1 (GlcNAc)1 (S)2 <=> (GlcA)2 (GlcNAc)2 (S)2. Acetyl-CoA + G13037 <=> CoA + G13038 (R07815, EC 2.3.1.78). Catalysed by heparan-alpha-glucosaminide N-acetyltransferase: si:dkey-192p21.6 (118810503), hgsnat (118817023).
Step 6: (GlcA)2 (GlcNAc)2 (S)2 <=> (GlcA)2 (GlcNAc)1 (S)2. G13038 + H2O <=> G13039 + N-Acetyl-D-glucosamine (R07816, EC 3.2.1.50). Catalysed by alpha-N-acetylglucosaminidase: naglu (118822621).
Step 7: (GlcA)2 (GlcNAc)1 (S)2 <=> (GlcA)2 (GlcNAc)1 (S)1. Reaction R07817. No gene is listed for this step.
Step 8: (GlcA)2 (GlcNAc)1 (S)1 <=> (GlcA)1 (GlcNAc)1 (S)1. G13040 + H2O <=> G09660 + D-Glucuronate (R07818, EC 3.2.1.31). Catalysed by beta-glucuronidase: gusb.
Step 9: (GlcA)1 (GlcNAc)1 (S)1 <=> (GlcA)1 (GlcNAc)1. G09660 + H2O <=> G02632 + Sulfate (R07819, EC 3.1.6.14). Catalysed by N-acetylglucosamine-6-sulfatase: gnsa (118812430), gnsb (118824463).

Reaction sequence 20:
Step 1: (6Z,9Z,12Z,15Z,18Z,21Z)-Tetracosahexaenoyl-CoA => (2E,6Z,9Z,12Z,15Z,18Z,21Z)-Tetracosaheptaenoyl-CoA. (6Z,9Z,12Z,15Z,18Z,21Z)-Tetracosahexaenoyl-CoA + Oxygen <=> (2E,6Z,9Z,12Z,15Z,18Z,21Z)-Tetracosaheptaenoyl-CoA + Hydrogen peroxide (R07934, EC 1.3.3.6). Catalysed by acyl-CoA oxidase: acox1, acox3.
Step 2: (2E,6Z,9Z,12Z,15Z,18Z,21Z)-Tetracosaheptaenoyl-CoA => (3R,6Z,9Z,12Z,15Z,18Z,21Z)-3-Hydroxytetracosahexaenoyl-CoA. (3R,6Z,9Z,12Z,15Z,18Z,21Z)-3-Hydroxytetracosahexaenoyl-CoA <=> (2E,6Z,9Z,12Z,15Z,18Z,21Z)-Tetracosaheptaenoyl-CoA + H2O (R07935, EC 4.2.1.119). Catalysed by (3R)-3-hydroxyacyl-CoA dehydrogenase / 3a,7a,12a-trihydroxy-5b-cholest-24-enoyl-CoA hydratase / enoyl-CoA hydratase 2: hsd17b4 (118813245).
Step 3: (3R,6Z,9Z,12Z,15Z,18Z,21Z)-3-Hydroxytetracosahexaenoyl-CoA => (6Z,9Z,12Z,15Z,18Z,21Z)-3-Oxotetracosahexaenoyl-CoA. (3R,6Z,9Z,12Z,15Z,18Z,21Z)-3-Hydroxytetracosahexaenoyl-CoA + NAD+ <=> (6Z,9Z,12Z,15Z,18Z,21Z)-3-Oxotetracosahexaenoyl-CoA + NADH + H+ (R07936, EC 1.1.1.-). Catalysed by (3R)-3-hydroxyacyl-CoA dehydrogenase / 3a,7a,12a-trihydroxy-5b-cholest-24-enoyl-CoA hydratase / enoyl-CoA hydratase 2: hsd17b4.
Step 4: (6Z,9Z,12Z,15Z,18Z,21Z)-3-Oxotetracosahexaenoyl-CoA => (4Z,7Z,10Z,13Z,16Z,19Z)-Docosahexaenoyl-CoA. (4Z,7Z,10Z,13Z,16Z,19Z)-Docosahexaenoyl-CoA + Acetyl-CoA <=> CoA + (6Z,9Z,12Z,15Z,18Z,21Z)-3-Oxotetracosahexaenoyl-CoA (R07937, EC 2.3.1.16, 2.3.1.176). Catalysed by acetyl-CoA acyltransferase 1: acaa1; sterol carrier protein 2: scp2a (118826466).
Step 5: New starting compound: (6Z,9Z,12Z,15Z,18Z)-Tetracosapentaenoyl-CoA => (2E,6Z,9Z,12Z,15Z,18Z)-Tetracosahexaenoyl-CoA. (6Z,9Z,12Z,15Z,18Z)-Tetracosapentaenoyl-CoA + Oxygen <=> (2E,6Z,9Z,12Z,15Z,18Z)-Tetracosahexaenoyl-CoA + Hydrogen peroxide (R07950, EC 1.3.3.6). Catalysed by acyl-CoA oxidase: acox1, acox3.
Step 6: (2E,6Z,9Z,12Z,15Z,18Z)-Tetracosahexaenoyl-CoA => (3R,6Z,9Z,12Z,15Z,18Z)-3-Hydroxytetracosapentaenoyl-CoA. (3R,6Z,9Z,12Z,15Z,18Z)-3-Hydroxytetracosapentaenoyl-CoA <=> (2E,6Z,9Z,12Z,15Z,18Z)-Tetracosahexaenoyl-CoA + H2O (R07951, EC 4.2.1.119). Catalysed by (3R)-3-hydroxyacyl-CoA dehydrogenase / 3a,7a,12a-trihydroxy-5b-cholest-24-enoyl-CoA hydratase / enoyl-CoA hydratase 2: hsd17b4.
Step 7: (3R,6Z,9Z,12Z,15Z,18Z)-3-Hydroxytetracosapentaenoyl-CoA => (6Z,9Z,12Z,15Z,18Z)-3-Oxotetracosapentaenoyl-CoA. (3R,6Z,9Z,12Z,15Z,18Z)-3-Hydroxytetracosapentaenoyl-CoA + NAD+ <=> (6Z,9Z,12Z,15Z,18Z)-3-Oxotetracosapentaenoyl-CoA + NADH + H+ (R07952, EC 1.1.1.-). Catalysed by (3R)-3-hydroxyacyl-CoA dehydrogenase / 3a,7a,12a-trihydroxy-5b-cholest-24-enoyl-CoA hydratase / enoyl-CoA hydratase 2: hsd17b4.
Step 8: (6Z,9Z,12Z,15Z,18Z)-3-Oxotetracosapentaenoyl-CoA => (4Z,7Z,10Z,13Z,16Z)-Docosapentaenoyl-CoA. (4Z,7Z,10Z,13Z,16Z)-Docosapentaenoyl-CoA + Acetyl-CoA <=> CoA + (6Z,9Z,12Z,15Z,18Z)-3-Oxotetracosapentaenoyl-CoA (R07953, EC 2.3.1.16, 2.3.1.176). Catalysed by acetyl-CoA acyltransferase 1: acaa1; sterol carrier protein 2: scp2a.

Reaction sequence 21:
Step 1: Glycine <=> 5-Aminolevulinate. Succinyl-CoA + Glycine <=> 5-Aminolevulinate + CoA + CO2 (R00830, EC 2.3.1.37). Catalysed by 5-aminolevulinate synthase: alas1 (118800392), alas2 (118813747).
Step 2: 5-Aminolevulinate <=> Porphobilinogen. 2 5-Aminolevulinate <=> Porphobilinogen + 2 H2O (R00036, EC 4.2.1.24). Catalysed by porphobilinogen synthase: alad (118814558).
Step 3: Porphobilinogen <=> Hydroxymethylbilane. 4 Porphobilinogen + H2O <=> Hydroxymethylbilane + 4 Ammonia (R00084, EC 2.5.1.61). Catalysed by hydroxymethylbilane synthase: hmbsa (118814730), 118819966.
Step 4: Hydroxymethylbilane <=> Uroporphyrinogen III. Hydroxymethylbilane <=> Uroporphyrinogen III + H2O (R03165, EC 4.2.1.75). Catalysed by uroporphyrinogen-III synthase: uros (118808982).
Step 5: Uroporphyrinogen III <=> Coproporphyrinogen III. Uroporphyrinogen III <=> Coproporphyrinogen III + 4 CO2 (R03197, EC 4.1.1.37). Catalysed by uroporphyrinogen decarboxylase: urod (118797340).
Step 6: Coproporphyrinogen III <=> Protoporphyrinogen IX. Coproporphyrinogen III + Oxygen <=> Protoporphyrinogen IX + 2 CO2 + 2 H2O (R03220, EC 1.3.3.3). Catalysed by coproporphyrinogen III oxidase: cpox (118813957).
Step 7: Protoporphyrinogen IX <=> Protoporphyrin. Protoporphyrinogen IX + 3 Oxygen <=> Protoporphyrin + 3 Hydrogen peroxide (R03222, EC 1.3.3.4). Catalysed by protoporphyrinogen/coproporphyrinogen III oxidase: ppox (118798972).
Step 8: Protoporphyrin <=> Heme. Protoporphyrin + Fe2+ <=> Heme + 2 H+ (R00310, EC 4.98.1.1). Catalysed by protoporphyrin/coproporphyrin ferrochelatase: fech (118819783).

Reaction sequence 22 (genes listed for only part of it):
Step 1: 4-Hydroxybenzoate + all-trans-Polyprenyl diphosphate <=> 4-Hydroxy-3-polyprenylbenzoate. all-trans-Polyprenyl diphosphate + 4-Hydroxybenzoate <=> 4-Hydroxy-3-polyprenylbenzoate + Diphosphate (R05000, EC 2.5.1.39). Catalysed by 4-hydroxybenzoate polyprenyltransferase: coq2 (118826941).
Step 2: 4-Hydroxy-3-polyprenylbenzoate <=> 3,4-Dihydroxy-5-polyprenylbenzoate. 4-Hydroxy-3-polyprenylbenzoate + 2 Reduced [2Fe-2S] ferredoxin + Oxygen + 2 H+ <=> 3,4-Dihydroxy-5-polyprenylbenzoate + 2 Oxidized [2Fe-2S] ferredoxin + H2O (R08770, EC 1.14.15.45). Catalysed by 4-hydroxy-3-polyprenylbenzoate 5-hydroxylase / 2-methoxy-6-polyprenylphenol 4-hydroxylase: coq6 (118823387).
Step 3: 3,4-Dihydroxy-5-polyprenylbenzoate <=> 3-Methoxy-4-hydroxy-5-polyprenylbenzoate. 3,4-Dihydroxy-5-polyprenylbenzoate + S-Adenosyl-L-methionine <=> 3-Methoxy-4-hydroxy-5-polyprenylbenzoate + S-Adenosyl-L-homocysteine (R08771, EC 2.1.1.114). Catalysed by polyprenyldihydroxybenzoate methyltransferase / 3-demethylubiquinol 3-O-methyltransferase: coq3 (118797403).
Step 4: 3-Methoxy-4-hydroxy-5-polyprenylbenzoate <=> 2-Polyprenyl-6-methoxyphenol. 3-Methoxy-4-hydroxy-5-polyprenylbenzoate <=> 2-Polyprenyl-6-methoxyphenol + CO2 (R08772, EC 4.1.1.130). Catalysed by 4-hydroxy-3-methoxy-5-polyprenylbenzoate decarboxylase: coq4 (118814556).
Step 5: 2-Polyprenyl-6-methoxyphenol <=> 2-Methoxy-6-all-trans-polyprenyl-1,4-benzoquinol. 2-Polyprenyl-6-methoxyphenol + 2 Reduced [2Fe-2S] ferredoxin + Oxygen + 2 H+ <=> 2-Methoxy-6-all-trans-polyprenyl-1,4-benzoquinol + 2 Oxidized [2Fe-2S] ferredoxin + H2O (R13426, EC 1.14.15.46). Catalysed by 4-hydroxy-3-polyprenylbenzoate 5-hydroxylase / 2-methoxy-6-polyprenylphenol 4-hydroxylase: coq6.
Step 6: 2-Methoxy-6-all-trans-polyprenyl-1,4-benzoquinol <=> 5-Methoxy-2-methyl-3-(all-trans-polyprenyl)benzene-1,4-diol. S-Adenosyl-L-methionine + 2-Methoxy-6-all-trans-polyprenyl-1,4-benzoquinol <=> S-Adenosyl-L-homocysteine + 5-Methoxy-2-methyl-3-(all-trans-polyprenyl)benzene-1,4-diol (R09737, EC 2.1.1.201). Catalysed by 2-methoxy-6-polyprenyl-1,4-benzoquinol methylase: coq5 (118827605).
Step 7: 5-Methoxy-2-methyl-3-(all-trans-polyprenyl)benzene-1,4-diol => 2-Polyprenyl-3-methyl-6-methoxy-1,4-benzoquinone. Reaction R13456. No gene is listed for this step.
Step 8: 2-Polyprenyl-3-methyl-6-methoxy-1,4-benzoquinone <=> 2-Polyprenyl-3-methyl-5-hydroxy-6-methoxy-1,4-benzoquinone. 2-Polyprenyl-3-methyl-6-methoxy-1,4-benzoquinone + NADH + Oxygen <=> 2-Polyprenyl-3-methyl-5-hydroxy-6-methoxy-1,4-benzoquinone + NAD+ + H2O (R13408, EC 1.14.13.253). Catalysed by 3-demethoxyubiquinone 3-hydroxylase (NADH): coq7 (118807810).
Step 9: 2-Polyprenyl-3-methyl-5-hydroxy-6-methoxy-1,4-benzoquinone <=> Ubiquinone. 2-Polyprenyl-3-methyl-5-hydroxy-6-methoxy-1,4-benzoquinone + S-Adenosyl-L-methionine <=> Ubiquinone + S-Adenosyl-L-homocysteine (R08781, EC 2.1.1.64). Catalysed by polyprenyldihydroxybenzoate methyltransferase / 3-demethylubiquinol 3-O-methyltransferase: coq3.

Reaction sequence 23:
Step 1: L-Tryptophan <=> L-Formylkynurenine. L-Tryptophan + Oxygen <=> L-Formylkynurenine (R00678, EC 1.13.11.11, 1.13.11.52). Catalysed by tryptophan 2,3-dioxygenase: tdo2a (118807301), tdo2b (118818769); indoleamine 2,3-dioxygenase: ido1 (118813288).
Step 2: L-Formylkynurenine <=> L-Kynurenine. L-Formylkynurenine + H2O <=> Formate + L-Kynurenine (R01959, EC 3.5.1.9). Catalysed by arylformamidase: afmid (118819178).
Step 3: L-Kynurenine <=> 3-Hydroxy-L-kynurenine. L-Kynurenine + Oxygen + NADPH + H+ <=> 3-Hydroxy-L-kynurenine + NADP+ + H2O (R01960, EC 1.14.13.9). Catalysed by kynurenine 3-monooxygenase: 118810616.
Step 4: 3-Hydroxy-L-kynurenine <=> 3-Hydroxyanthranilate. 3-Hydroxy-L-kynurenine + H2O <=> 3-Hydroxyanthranilate + L-Alanine (R02668, EC 3.7.1.3). Catalysed by kynureninase: kynu (118807870).
Step 5: 3-Hydroxyanthranilate <=> 2-Amino-3-carboxymuconate semialdehyde. 3-Hydroxyanthranilate + Oxygen <=> 2-Amino-3-carboxymuconate semialdehyde (R02665, EC 1.13.11.6). Catalysed by 3-hydroxyanthranilate 3,4-dioxygenase: haao (118810212).
Step 6: 2-Amino-3-carboxymuconate semialdehyde <=> 2-Aminomuconate semialdehyde. 2-Amino-3-carboxymuconate semialdehyde <=> 2-Aminomuconate semialdehyde + CO2 (R04323, EC 4.1.1.45). Catalysed by aminocarboxymuconate-semialdehyde decarboxylase: acmsd (118801530).
Step 7: 2-Aminomuconate semialdehyde <=> 2-Aminomuconate. 2-Aminomuconate semialdehyde + NAD+ + H2O <=> 2-Aminomuconate + H+ + NADH (R03889, EC 1.2.1.32). Catalysed by aminomuconate-semialdehyde dehydrogenase: aldh8a1 (118821988).

Reaction sequence 24:
Step 1: Acetyl-CoA <=> Acetoacetyl-CoA. Reaction R00238 (acat2, acat1, acaa2, hadhb, acaa1), as in step 28 of reaction sequence 2.
Step 2: Acetoacetyl-CoA + Acetyl-CoA <=> (S)-3-Hydroxy-3-methylglutaryl-CoA. (S)-3-Hydroxy-3-methylglutaryl-CoA + CoA <=> Acetyl-CoA + H2O + Acetoacetyl-CoA (R01978, EC 2.3.3.10). Catalysed by hydroxymethylglutaryl-CoA synthase: hmgcs1 (118824293).
Step 3: (S)-3-Hydroxy-3-methylglutaryl-CoA <=> (R)-Mevalonate. (R)-Mevalonate + CoA + 2 NADP+ <=> (S)-3-Hydroxy-3-methylglutaryl-CoA + 2 NADPH + 2 H+ (R02082, EC 1.1.1.34). Catalysed by hydroxymethylglutaryl-CoA reductase (NADPH): hmgcrb (118819954), hmgcra (118827647).
Step 4: (R)-Mevalonate <=> (R)-5-Phosphomevalonate. ATP + (R)-Mevalonate <=> ADP + (R)-5-Phosphomevalonate (R02245, EC 2.7.1.36). Catalysed by mevalonate kinase: mvk (118827782).
Step 5: (R)-5-Phosphomevalonate <=> (R)-5-Diphosphomevalonate. ATP + (R)-5-Phosphomevalonate <=> ADP + (R)-5-Diphosphomevalonate (R03245, EC 2.7.4.2). Catalysed by phosphomevalonate kinase: pmvk (118797341).
Step 6: (R)-5-Diphosphomevalonate <=> Isopentenyl diphosphate. ATP + (R)-5-Diphosphomevalonate <=> ADP + Orthophosphate + Isopentenyl diphosphate + CO2 (R01121, EC 4.1.1.33). Catalysed by diphosphomevalonate decarboxylase: mvda (118817983).
Step 7: Isopentenyl diphosphate <=> Dimethylallyl diphosphate (R01123, EC 5.3.3.2). Catalysed by isopentenyl-diphosphate Delta-isomerase: idi1 (118815907).

Reaction sequence 25:
Step 1: Xanthine <=> Urate. Reaction R02103 (xdh), as in step 7 of reaction sequence 16. Alternatively: Reaction R02107 (xdh), as in step 7 of reaction sequence 16.
Step 2: Urate <=> 5-Hydroxyisourate. Urate + Oxygen + H2O <=> 5-Hydroxyisourate + Hydrogen peroxide (R02106, EC 1.7.3.3). Catalysed by urate oxidase: uox (118818950).
Step 3: 5-Hydroxyisourate <=> 5-Hydroxy-2-oxo-4-ureido-2,5-dihydro-1H-imidazole-5-carboxylate. 5-Hydroxyisourate + H2O <=> 5-Hydroxy-2-oxo-4-ureido-2,5-dihydro-1H-imidazole-5-carboxylate (R06601, EC 3.5.2.17). Catalysed by 5-hydroxyisourate hydrolase: urahb (118811770), uraha (118817889).
Step 4: 5-Hydroxy-2-oxo-4-ureido-2,5-dihydro-1H-imidazole-5-carboxylate <=> (S)-Allantoin. 5-Hydroxy-2-oxo-4-ureido-2,5-dihydro-1H-imidazole-5-carboxylate <=> (S)-Allantoin + CO2 (R06604, EC 4.1.1.97). Catalysed by 2-oxo-4-hydroxy-4-carboxy-5-ureidoimidazoline decarboxylase: urad (118798659).
Step 5: (S)-Allantoin <=> Allantoate. (S)-Allantoin + H2O <=> Allantoate (R02425, EC 3.5.2.5). Catalysed by allantoinase: zgc:103559 (118808047).
Step 6: Allantoate <=> Urea. Allantoate + H2O <=> (S)-Ureidoglycolate + Urea (R02422, EC 3.5.3.4). Catalysed by allantoicase: allc (118815622).

Reaction sequence 26:
Step 1: Cholesterol <=> 20alpha-Hydroxycholesterol. Cholesterol + Oxygen + 2 H+ + 2 Reduced adrenal ferredoxin <=> 20alpha-Hydroxycholesterol + H2O + 2 Oxidized adrenal ferredoxin (R01454, EC 1.14.15.6). Catalysed by cholesterol monooxygenase (side-chain-cleaving): 118811659.
Step 2: 20alpha-Hydroxycholesterol <=> 20alpha,22beta-Dihydroxycholesterol. 20alpha-Hydroxycholesterol + Oxygen + 2 Reduced adrenal ferredoxin + 2 H+ <=> 20alpha,22beta-Dihydroxycholesterol + H2O + 2 Oxidized adrenal ferredoxin (R04854, EC 1.14.15.6). Catalysed by cholesterol monooxygenase (side-chain-cleaving): 118811659.
Step 3: From the substrate of step 1: Cholesterol <=> 22(R)-Hydroxycholesterol. Cholesterol + Oxygen + 2 Reduced adrenal ferredoxin + 2 H+ <=> 22(R)-Hydroxycholesterol + H2O + 2 Oxidized adrenal ferredoxin (R02723, EC 1.14.15.6). Catalysed by cholesterol monooxygenase (side-chain-cleaving): 118811659.
Step 4: 22(R)-Hydroxycholesterol <=> 20alpha,22beta-Dihydroxycholesterol. 22(R)-Hydroxycholesterol + Oxygen + 2 Reduced adrenal ferredoxin + 2 H+ <=> 20alpha,22beta-Dihydroxycholesterol + H2O + 2 Oxidized adrenal ferredoxin (R04855, EC 1.14.15.6). Catalysed by cholesterol monooxygenase (side-chain-cleaving): 118811659.
Step 5: 20alpha,22beta-Dihydroxycholesterol <=> Pregnenolone. 20alpha,22beta-Dihydroxycholesterol + Oxygen + 2 Reduced adrenal ferredoxin + 2 H+ <=> 4-Methylpentanal + Pregnenolone + 2 H2O + 2 Oxidized adrenal ferredoxin (R03933, EC 1.14.15.6). Catalysed by cholesterol monooxygenase (side-chain-cleaving): 118811659.
Step 6: Pregnenolone <=> Progesterone. Pregnenolone + NAD+ <=> Progesterone + NADH + H+ (R02216, EC 1.1.1.145, 5.3.3.1). Catalysed by 3beta-hydroxy-Delta5-steroid dehydrogenase / steroid Delta-isomerase: hsd3b1 (118800102).

Reaction sequence 27:
Step 1: Uracil <=> 5,6-Dihydrouracil. 5,6-Dihydrouracil + NADP+ <=> Uracil + NADPH + H+ (R00978, EC 1.3.1.2). Catalysed by dihydropyrimidine dehydrogenase (NADP+): dpyda.1 (118818422).
Step 2: 5,6-Dihydrouracil <=> 3-Ureidopropionate. 5,6-Dihydrouracil + H2O <=> 3-Ureidopropionate (R02269, EC 3.5.2.2). Catalysed by dihydropyrimidinase: dpys (118798976).
Step 3: 3-Ureidopropionate <=> beta-Alanine. 3-Ureidopropionate + H2O <=> beta-Alanine + CO2 + Ammonia (R00905, EC 3.5.1.6). Catalysed by beta-ureidopropionase: upb1 (118802303).
Step 4: New starting compound: Thymine <=> (R)-5,6-Dihydrothymine. (R)-5,6-Dihydrothymine + NADP+ <=> Thymine + NADPH + H+ (R01415, EC 1.3.1.2). Catalysed by dihydropyrimidine dehydrogenase (NADP+): dpyda.1.
Step 5: (R)-5,6-Dihydrothymine <=> (R)-3-Ureidoisobutyrate. (R)-5,6-Dihydrothymine + H2O <=> (R)-3-Ureidoisobutyrate (R03055, EC 3.5.2.2). Catalysed by dihydropyrimidinase: dpys.
Step 6: (R)-3-Ureidoisobutyrate <=> (R)-3-Amino-2-methylpropanoate. (R)-3-Ureidoisobutyrate + H2O <=> (R)-3-Amino-2-methylpropanoate + CO2 + Ammonia (R04666, EC 3.5.1.6). Catalysed by beta-ureidopropionase: upb1.

Reaction sequence 28:
Step 1: L-Tyrosine <=> 3-(4-Hydroxyphenyl)pyruvate. L-Tyrosine + 2-Oxoglutarate <=> 3-(4-Hydroxyphenyl)pyruvate + L-Glutamate (R00734, EC 2.6.1.1, 2.6.1.5). Catalysed by tyrosine aminotransferase: tat; aspartate aminotransferase, cytoplasmic: got1 (118810394), got1l1 (118814046); aspartate aminotransferase, mitochondrial: got2a (118818188). Alternatively: L-Tyrosine + H2O + Oxygen <=> 3-(4-Hydroxyphenyl)pyruvate + Ammonia + Hydrogen peroxide (R00729, EC 1.4.3.2). Catalysed by L-amino-acid oxidase: 118827307, 118827317.
Step 2: 3-(4-Hydroxyphenyl)pyruvate <=> Homogentisate. 3-(4-Hydroxyphenyl)pyruvate + Oxygen <=> Homogentisate + CO2 (R02521, EC 1.13.11.27). Catalysed by 4-hydroxyphenylpyruvate dioxygenase: hpdb (118813213), hpda (118814758).
Step 3: Homogentisate <=> 4-Maleylacetoacetate. Homogentisate + Oxygen <=> 4-Maleylacetoacetate (R02519, EC 1.13.11.5). Catalysed by homogentisate 1,2-dioxygenase: hgd (118798566).
Step 4: 4-Maleylacetoacetate <=> 4-Fumarylacetoacetate (R03181, EC 5.2.1.2). Catalysed by maleylacetoacetate isomerase: gstz1 (118823390).

The pathway described above: Metabolic pathways - Colossoma macropomum (tambaqui)
KEGG pathway cmao01100
